Folate metabolism in Staphylococcus aureus subsp aureus 21232
Subsystem of AGORA2 Staphylococcus aureus subsp aureus 21232, a genome-scale metabolic model of Staphylococcus aureus subsp aureus 21232, version 2.01. It holds 24 reactions and 18 genes.

1. 4-amino-4-deoxychorismate synthase (ADCS), EC 2.6.1.85
   chorismate + L-glutamine => 4-amino-4-deoxychorismate + L-glutamate  (cytosol)
   Genes: 904737.3.2156_22.peg or 904737.3.2157_21.peg
   MetaNetX MNXR30623

2. 4-aminobenzoate synthase (ADCL), EC 4.1.3.38
   4-amino-4-deoxychorismate => 4-Aminobenzoate + H+ + Pyruvate  (cytosol)
   Genes: 904737.3.2155.peg
   MetaNetX MNXR467

3. dihydropteroate synthase (DHPS), EC 2.5.1.15
   2-Amino-4-hydroxy-6-hydroxymethyl-7,8-dihydropteridine + 4-Aminobenzoate => Dihydropteroate + H2O  (cytosol)
   Genes: SA21232_RS09515
   MetaNetX MNXR1587

4. dihydrofolate synthase (DHFS), EC 6.3.2.12
   ATP + Dihydropteroate + L-glutamate => ADP + 7,8-Dihydrofolate + H+ + phosphate  (cytosol)
   Genes: 904737.3.1184_11_19.peg
   MetaNetX MNXR32670

5. dihydrofolate reductase (DHFOR2), EC 1.5.1.3
   7,8-Dihydrofolate + NADP+ <=> Folate + NADPH  (cytosol)
   Genes: SA21232_RS10340
   MetaNetX MNXR2269

6. Dihydrofolate Reductase (DHFR), EC 1.5.1.3
   7,8-Dihydrofolate + H+ + NADPH <=> NADP+ + 5,6,7,8-Tetrahydrofolate  (cytosol)
   Genes: 904737.3.1246_12.peg
   Rhea 15012; KEGG R00939; MetaNetX MNXR97401

7. TetrahydrofolateL-glutamate gamma-ligase (ADP-forming) (FPGS_tm), EC 6.3.2.17
   ATP + L-glutamate + 5,6,7,8-Tetrahydrofolate => ADP + H+ + phosphate + Tetrahydrofolyl-[Glu](2)  (cytosol)
   Genes: 904737.3.1184_11_19.peg
   MetaNetX MNXR82872

8. Formate-Tetrahydrofolate Ligase (FTHFL), EC 6.3.2.17
   ATP + Formate + 5,6,7,8-Tetrahydrofolate => 10-Formyltetrahydrofolate + ADP + phosphate  (cytosol)
   Genes: SA21232_RS08285
   MetaNetX MNXR2319

9. Folylpolyglutamate Synthetase (10Fthf) (FPGS7), EC 6.3.2.17
   10-Formyltetrahydrofolate + ATP + 4 L-glutamate => 10-formyltetrahydrofolate-[Glu](5) + ADP + 3 H2O + H+ + phosphate  (cytosol)
   Genes: SA21232_RS10040 and SA21232_RS10040
   MetaNetX MNXR81305

10. Methenyltetrahydrofolate Cyclohydrolase (MTHFC), EC 3.5.4.9
   H2O + 5,10-Methenyltetrahydrofolate <=> 10-Formyltetrahydrofolate + H+  (cytosol)
   Genes: SA21232_RS08285 or (SA21232_RS06910 and SA21232_RS06910)
   Rhea 23703; KEGG R01655; MetaNetX MNXR101748

11. dihydropteroate synthase (FOLD3), EC 2.5.1.15
   2-Amino-4-hydroxy-6-hydroxymethyl-7,8-dihydropteridine diphosphate + 4-Aminobenzoate => Dihydropteroate + Diphosphate  (cytosol)
   Genes: 904737.3.1081.peg
   MetaNetX MNXR69004

12. alkaline phosphatase (Dihydroneopterin) (AKP1), EC 3.1.3.1
   7,8-dihydroneopterin 3-triphosphate(4-) + 3 H2O => Dihydroneopterin + 2 H+ + 3 phosphate  (cytosol)
   Genes: SA21232_RS12385
   MetaNetX MNXR603

13. dihydroneopterin aldolase (DHNPA), EC 4.1.2.25
   Dihydroneopterin => 2-Amino-4-hydroxy-6-hydroxymethyl-7,8-dihydropteridine + glycolaldehyde  (cytosol)
   Genes: 904737.3.1080_7.peg
   MetaNetX MNXR1567

14. 2-amino-4-hydroxy-6-hydroxymethyldihydropteridine diphosphokinase (HPPK), EC 2.7.6.3
   2-Amino-4-hydroxy-6-hydroxymethyl-7,8-dihydropteridine + ATP => 2-Amino-4-hydroxy-6-hydroxymethyl-7,8-dihydropteridine diphosphate + AMP + H+  (cytosol)
   Genes: 904737.3.1079.peg
   MetaNetX MNXR55638

15. Meso-diaminopimelate D-dehydrogenase (DAPMDH), EC 1.4.1.16
   meso-2,6-Diaminoheptanedioate + H2O + NADP+ <=> H+ + L-2-Amino-6-oxopimelate + NADPH + Ammonium  (cytosol)
   Genes: 904737.3.7.peg
   MetaNetX MNXR93769

16. Dihydroneopterin triphosphate pyrophosphatase (DNTPPA), EC 3.6.1.-
   7,8-dihydroneopterin 3-triphosphate(4-) + H2O => Dihydroneopterin monophosphate + H+ + Diphosphate  (cytosol)
   MetaNetX MNXR1717

17. Dihydroneopterin monophosphate dephosphorylase (DNMPPA), EC 3.6.1.-
   Dihydroneopterin monophosphate + H2O => Dihydroneopterin + phosphate  (cytosol)
   MetaNetX MNXR1716

18. 5-Formethyltetrahydrofolate Cyclo-Ligase (FTHFCL), EC 6.3.3.2
   5-formyltetrahydrofolate(2-) + ATP => ADP + 5,10-Methenyltetrahydrofolate + phosphate  (cytosol)
   Genes: SA21232_RS14610
   Rhea 10491; KEGG R02301; MetaNetX MNXR99668

19. Methylenetetrahydrofolate Dehydrogenase (NADP) (MTHFD), EC 1.5.1.5
   5,10-Methylenetetrahydrofolate + NADP+ <=> 5,10-Methenyltetrahydrofolate + NADPH  (cytosol)
   Genes: SA21232_RS06910 and SA21232_RS06910
   Rhea 22815; KEGG R01220; MetaNetX MNXR101749

20. methylenetetrahydrofolate reductase NADPH2 (METFR), EC 1.5.1.20
   5-Methyltetrahydrofolate + NADP+ <=> 2 H+ + 5,10-Methylenetetrahydrofolate + NADPH  (cytosol)
   Genes: SA21232_RS04920
   MetaNetX MNXR3645

21. GTP 7, 8-8, 9-Dihydrolase (r0120), EC 3.5.4.16
   GTP + H2O => Formamidopyrimidine nucleoside triphosphate  (cytosol)
   Genes: SA21232_RS11225
   MetaNetX MNXR2834

22. Formamidopyrimidine Nucleoside Triphosphate 7, 8-8, 9-Dihydrolase (r0775), EC 3.5.4.16
   Formamidopyrimidine nucleoside triphosphate + H2O => 2,5-Diaminopyrimidine nucleoside triphosphate + Formate + H+  (cytosol)
   Genes: SA21232_RS11225
   MetaNetX MNXR85297

23. GTP 7, 8-8, 9-Dihydrolase (r0777), EC 3.5.4.16
   2,5-Diaminopyrimidine nucleoside triphosphate => 2,5-Diamino-6-(5-triphosphoryl-3,4-trihydroxy-2-oxopentyl)- amino-4-oxopyrimidine  (cytosol)
   Genes: SA21232_RS11225
   MetaNetX MNXR74388

24. 2-Amino-4-Hydroxy-6- (Erythro-1, 2, 3-Trihydroxypropyl) Dihydropteridine Triphosphate 7, 8-8, 9-Dihydrolase (r0708), EC 3.5.4.16
   7,8-dihydroneopterin 3-triphosphate(4-) + H2O => 2,5-Diamino-6-(5-triphosphoryl-3,4-trihydroxy-2-oxopentyl)- amino-4-oxopyrimidine  (cytosol)
   Genes: SA21232_RS11225
   MetaNetX MNXR74304